One subsystem of modelTryMod (ZenglerLab/Thauera), a genome-scale metabolic model of an organism or community that the file does not name: 18 reactions and 29 genes.

1. HCO3 equilibration reaction, EC 4.2.1.1
   H2O + CO2 <=> H+ + Bicarbonate  (cytosol)
   Genes: (TMZ1T_RS03560) or (TMZ1T_RS19735)

2. Catalase, EC 1.11.1.21, 1.11.1.6
   2 Hydrogen peroxide => O2 + 2 H2O  (cytosol)
   Genes: TMZ1T_RS00270

3. Betaine-aldehyde dehydrogenase, EC 1.2.1.8
   NAD+ + H2O + Betaine aldehyde => 2 H+ + Glycine betaine + NADH  (cytosol)
   Genes: (TMZ1T_RS02060) or (TMZ1T_RS03110) or (TMZ1T_RS03730) or (TMZ1T_RS09110) or (TMZ1T_RS13680) or (TMZ1T_RS14245) or (TMZ1T_RS14795) or (TMZ1T_RS19125) or (TMZ1T_RS19580)

4. Betaine-aldehyde dehydrogenase, EC 1.2.1.8
   NADP+ + H2O + Betaine aldehyde => 2 H+ + Glycine betaine + NADPH  (cytosol)
   Genes: (TMZ1T_RS02060) or (TMZ1T_RS03110) or (TMZ1T_RS03730) or (TMZ1T_RS09110) or (TMZ1T_RS13680) or (TMZ1T_RS14245) or (TMZ1T_RS14795) or (TMZ1T_RS19125) or (TMZ1T_RS19580)

5. Superoxide dismutase, EC 1.15.1.1
   2 H+ + 2 Superoxide anion => O2 + Hydrogen peroxide  (cytosol)
   Genes: TMZ1T_RS15495

6. Cyanide sulfurtransferase, EC 2.8.1.1
   Hydrogen cyanide + Thiosulfate => H+ + Thiocyanate + Sulfite  (cytosol)
   Genes: TMZ1T_RS06065

7. Superoxide dismutase, EC 1.15.1.1
   2 H+ + 2 Superoxide anion => O2 + Hydrogen peroxide  (periplasm)
   Genes: TMZ1T_RS08400

8. Selenophosphate synthase, EC 2.7.9.3
   ATP + H2O + Selenide => Phosphate + AMP + Selenophosphate  (cytosol)
   Genes: TMZ1T_RS11095

9. Apolipoprotein N-acyltransferase (phosphatidylethanolamine, periplasm)
   Applipoprotein + Phosphatidylethanolamine (dihexadecanoyl, n-C16:0) => Lipoprotein + 2-Acyl-sn-glycero-3-phosphoethanolamine (n-C16:0)  (periplasm)
   Genes: TMZ1T_RS04245

10. Apolipoprotein N-acyltransferase (phosphatidylglycerol, periplasm)
   Applipoprotein + Phosphatidylglycerol (dihexadecanoyl, n-C16:0) => Lipoprotein + 2-Acyl-sn-glycero-3-phosphoglycerol (n-C16:0)  (periplasm)
   Genes: TMZ1T_RS04245

11. DsbC:glutathione thiotransferase
   Protein disulfide isomerase II (oxidized) + 2 Reduced glutathione => Protein disulfide isomerase II (reduced) + Oxidized glutathione  (periplasm)
   Genes: TMZ1T_RS17730

12. DsbA protein reoxidation reaction (aerobic)
   Periplasmic protein disulfide isomerase I (reduced) [periplasm] + Ubiquinone-8 [cytosol] => Ubiquinol-8 [cytosol] + Periplasmic protein disulfide isomerase I (oxidized) [periplasm]
   Genes: TMZ1T_RS15905

13. DsbA protein reoxidation reaction (anaerobic)
   Periplasmic protein disulfide isomerase I (reduced) [periplasm] + Menaquinone 8 [cytosol] => Periplasmic protein disulfide isomerase I (oxidized) [periplasm] + Menaquinol 8 [cytosol]
   Genes: TMZ1T_RS15905

14. DsbD reductase
   Fused thiol:disulfide interchange protein (oxidized) + Reduced thioredoxin => Fused thiol:disulfide interchange protein (reduced) + Oxidized thioredoxin  (cytosol)
   Genes: (TMZ1T_RS02955) or (TMZ1T_RS03160) or ((TMZ1T_RS14735) and (TMZ1T_RS18970))

15. NADH peroxidase, EC 1.11.1.1
   H+ + Hydrogen peroxide + NADH => NAD+ + 2 H2O  (cytosol)
   Genes: (TMZ1T_RS08710) or ((TMZ1T_RS17475) and (TMZ1T_RS17480))

16. Glutathione peridoxase, EC 1.11.1.9
   2 Reduced glutathione + Hydrogen peroxide => 2 H2O + Oxidized glutathione  (cytosol)
   Genes: (TMZ1T_RS11975) or (TMZ1T_RS12810)

17. Flavodoxin reductase (NADPH)
   2 Flavodoxin semi oxidized + NADPH => H+ + 2 Flavodoxin reduced + NADP+  (cytosol)
   Genes: TMZ1T_RS12800

18. Flavodoxin reductase (NADPH), EC 1.19.1.1, 1.19.1.
   H+ + NADPH + Flavodoxin (oxidized) - obsolete => NADP+ + Flavodoxin (reduced) - obsolete  (cytosol)
   Genes: TMZ1T_RS12800

Subsystem: Unassigned